Primary bile acid biosynthesis in Staphylococcus aureus (strain JKD6159)
Subsystem of Path2Models BMID000000142408, a genome-scale metabolic model of Staphylococcus aureus (strain JKD6159). It holds 2 reactions and 1 gene.
The model assigns no subsystems; reactions are grouped by the KEGG pathway of their KEGG reaction, so a group may be only a fragment of its pathway. Arrows are two-way because the pipeline did not curate directions.

- glycocholate + H2O ⇌ glycine + cholate in the intracellular. Glycocholate amidohydrolase (EC 3.5.1.24), encoded by SAA6159_00253.
- H2O + Taurocholate ⇌ taurine + cholate in the intracellular. Taurocholate amidohydrolase (EC 3.5.1.24), encoded by SAA6159_00253.